Flavonoid biosynthesis in an organism or community that the file does not name
Subsystem of S52_minglc_871_04-11-2021 (andreas-wagner-uzh/community-assembly-2022), a genome-scale metabolic model of an organism or community that the file does not name. It holds 5 reactions.
The model file names no subsystems; reactions are grouped by the subsystem or pathway that their identifiers have in BiGG, VMH, KEGG or MetaCyc, so a group may be only a fragment of its pathway.

1. rxn07526
   Liquiritigenin => 2 H+ + 7,4'-Dihydroxyflavone  (cytosol)

2. flavanone lyase (decyclizing)
   Isosalipurpol => Naringenin  (cytosol)

3. flavonoid,NADPH:oxygen oxidoreductase (3'-hydroxylating)
   NADPH + O2 + H+ + Naringenin => H2O + NADP + Eriodictyol  (cytosol)

4. 5-deoxyleucocyanidin:NADP+ 4-oxidoreductase
   NADPH + H+ + Fustin => NADP + Fisetinin-3,4-diol  (cytosol)

5. rxn07791
   Fisetinin-3,4-diol => 2 H+ + Fustin  (cytosol)